model_EMatrix_LB_no_low (opencobra/cobratoolbox): Reactions with no subsystem (part 50 of 85) (continued)
1720 EF-G.GTP + 100 EF-Tu.GTP.ala1-tRNA + 40 EF-Tu.GTP.ala2-tRNA + 100 EF-Tu.GTP.arg1-tRNA + 10 EF-Tu.GTP.argX-tRNA + 20 EF-Tu.GTP.asn1-tRNA + 100 EF-Tu.GTP.asp1-tRNA + 20 EF-Tu.GTP.cysT-tRNA + 20 EF-Tu.GTP.gln1-tRNA + 30 EF-Tu.GTP.gln2-tRNA + 130 EF-Tu.GTP.glu1-tRNA + 50 EF-Tu.GTP.gly1-tRNA + 10 EF-Tu.GTP.glyT-tRNA + 30 EF-Tu.GTP.glyU-tRNA + 40 EF-Tu.GTP.hisR-tRNA + 50 EF-Tu.GTP.ile1-tRNA + 120 EF-Tu.GTP.leu1-tRNA + 20 EF-Tu.GTP.leu2-tRNA + 100 EF-Tu.GTP.leuU-tRNA + 20 EF-Tu.GTP.leuW-tRNA + 20 EF-Tu.GTP.leuZ-tRNA + 90 EF-Tu.GTP.lys1-tRNA + 50 EF-Tu.GTP.met1-tRNA + 70 EF-Tu.GTP.phe1-tRNA + 10 EF-Tu.GTP.pro1-tRNA + 30 EF-Tu.GTP.pro2-tRNA + 40 EF-Tu.GTP.ser1-tRNA + 20 EF-Tu.GTP.ser2-tRNA + 30 EF-Tu.GTP.ser3-tRNA + 10 EF-Tu.GTP.serT-tRNA + 60 EF-Tu.GTP.serV-tRNA + 20 EF-Tu.GTP.thr1-tRNA + 30 EF-Tu.GTP.thr2-tRNA + 40 EF-Tu.GTP.thr3-tRNA + 40 EF-Tu.GTP.thrU-tRNA + 20 EF-Tu.GTP.trpT-tRNA + 50 EF-Tu.GTP.tyr1-tRNA + 50 EF-Tu.GTP.val1-tRNA + 20 EF-Tu.GTP.val2-tRNA + 10 EF-Tu.GTP.val3-tRNA + 8600 mg2 + rib_ini_b4293_10 -> rib_70_elo1_b4293_10_cplx

4215. tl_elo_b4293_10_rib2
   1710 H2O + rib_70_elo1_b4293_10_cplx -> 1710 EF-G.GDP + 1710 EF-Tu.GDP + 100 ala1_tRNA + 40 ala2_tRNA + 100 arg1_tRNA + 10 argX_tRNA + 20 asn1_tRNA + 100 asp1_tRNA + 20 cysT_tRNA + 10 fmet_tRNA + 20 gln1_tRNA + 30 gln2_tRNA + 130 glu1_tRNA + 50 gly1_tRNA + 10 glyT_tRNA + 30 glyU_tRNA + 3420 H+ + 40 hisR_tRNA + 50 ile1_tRNA + 120 leu1_tRNA + 20 leu2_tRNA + 100 leuU_tRNA + 20 leuW_tRNA + 10 leuZ_tRNA + 90 lys1_tRNA + 50 met1_tRNA + 8600 mg2 + 70 phe1_tRNA + 3420 Phosphate + 10 pro1_tRNA + 30 pro2_tRNA + rib_70_elo2_b4293_10_cplx + 40 ser1_tRNA + 20 ser2_tRNA + 30 ser3_tRNA + 10 serT_tRNA + 60 serV_tRNA + 20 thr1_tRNA + 30 thr2_tRNA + 40 thr3_tRNA + 40 thrU_tRNA + 20 trpT_tRNA + 50 tyr1_tRNA + 50 val1_tRNA + 20 val2_tRNA + 10 val3_tRNA

4216. tl_elo_b4293_1_rib1
   172 EF-G.GTP + 10 EF-Tu.GTP.ala1-tRNA + 4 EF-Tu.GTP.ala2-tRNA + 10 EF-Tu.GTP.arg1-tRNA + EF-Tu.GTP.argX-tRNA + 2 EF-Tu.GTP.asn1-tRNA + 10 EF-Tu.GTP.asp1-tRNA + 2 EF-Tu.GTP.cysT-tRNA + 2 EF-Tu.GTP.gln1-tRNA + 3 EF-Tu.GTP.gln2-tRNA + 13 EF-Tu.GTP.glu1-tRNA + 5 EF-Tu.GTP.gly1-tRNA + EF-Tu.GTP.glyT-tRNA + 3 EF-Tu.GTP.glyU-tRNA + 4 EF-Tu.GTP.hisR-tRNA + 5 EF-Tu.GTP.ile1-tRNA + 12 EF-Tu.GTP.leu1-tRNA + 2 EF-Tu.GTP.leu2-tRNA + 10 EF-Tu.GTP.leuU-tRNA + 2 EF-Tu.GTP.leuW-tRNA + 2 EF-Tu.GTP.leuZ-tRNA + 9 EF-Tu.GTP.lys1-tRNA + 5 EF-Tu.GTP.met1-tRNA + 7 EF-Tu.GTP.phe1-tRNA + EF-Tu.GTP.pro1-tRNA + 3 EF-Tu.GTP.pro2-tRNA + 4 EF-Tu.GTP.ser1-tRNA + 2 EF-Tu.GTP.ser2-tRNA + 3 EF-Tu.GTP.ser3-tRNA + EF-Tu.GTP.serT-tRNA + 6 EF-Tu.GTP.serV-tRNA + 2 EF-Tu.GTP.thr1-tRNA + 3 EF-Tu.GTP.thr2-tRNA + 4 EF-Tu.GTP.thr3-tRNA + 4 EF-Tu.GTP.thrU-tRNA + 2 EF-Tu.GTP.trpT-tRNA + 5 EF-Tu.GTP.tyr1-tRNA + 5 EF-Tu.GTP.val1-tRNA + 2 EF-Tu.GTP.val2-tRNA + EF-Tu.GTP.val3-tRNA + 860 mg2 + rib_ini_b4293_1 -> rib_70_elo1_b4293_1_cplx

4217. tl_elo_b4293_1_rib2
   171 H2O + rib_70_elo1_b4293_1_cplx -> 171 EF-G.GDP + 171 EF-Tu.GDP + 10 ala1_tRNA + 4 ala2_tRNA + 10 arg1_tRNA + argX_tRNA + 2 asn1_tRNA + 10 asp1_tRNA + 2 cysT_tRNA + fmet_tRNA + 2 gln1_tRNA + 3 gln2_tRNA + 13 glu1_tRNA + 5 gly1_tRNA + glyT_tRNA + 3 glyU_tRNA + 342 H+ + 4 hisR_tRNA + 5 ile1_tRNA + 12 leu1_tRNA + 2 leu2_tRNA + 10 leuU_tRNA + 2 leuW_tRNA + leuZ_tRNA + 9 lys1_tRNA + 5 met1_tRNA + 860 mg2 + 7 phe1_tRNA + 342 Phosphate + pro1_tRNA + 3 pro2_tRNA + rib_70_elo2_b4293_1_cplx + 4 ser1_tRNA + 2 ser2_tRNA + 3 ser3_tRNA + serT_tRNA + 6 serV_tRNA + 2 thr1_tRNA + 3 thr2_tRNA + 4 thr3_tRNA + 4 thrU_tRNA + 2 trpT_tRNA + 5 tyr1_tRNA + 5 val1_tRNA + 2 val2_tRNA + val3_tRNA

4218. tl_elo_b4293_5_rib1
   860 EF-G.GTP + 50 EF-Tu.GTP.ala1-tRNA + 20 EF-Tu.GTP.ala2-tRNA + 50 EF-Tu.GTP.arg1-tRNA + 5 EF-Tu.GTP.argX-tRNA + 10 EF-Tu.GTP.asn1-tRNA + 50 EF-Tu.GTP.asp1-tRNA + 10 EF-Tu.GTP.cysT-tRNA + 10 EF-Tu.GTP.gln1-tRNA + 15 EF-Tu.GTP.gln2-tRNA + 65 EF-Tu.GTP.glu1-tRNA + 25 EF-Tu.GTP.gly1-tRNA + 5 EF-Tu.GTP.glyT-tRNA + 15 EF-Tu.GTP.glyU-tRNA + 20 EF-Tu.GTP.hisR-tRNA + 25 EF-Tu.GTP.ile1-tRNA + 60 EF-Tu.GTP.leu1-tRNA + 10 EF-Tu.GTP.leu2-tRNA + 50 EF-Tu.GTP.leuU-tRNA + 10 EF-Tu.GTP.leuW-tRNA + 10 EF-Tu.GTP.leuZ-tRNA + 45 EF-Tu.GTP.lys1-tRNA + 25 EF-Tu.GTP.met1-tRNA + 35 EF-Tu.GTP.phe1-tRNA + 5 EF-Tu.GTP.pro1-tRNA + 15 EF-Tu.GTP.pro2-tRNA + 20 EF-Tu.GTP.ser1-tRNA + 10 EF-Tu.GTP.ser2-tRNA + 15 EF-Tu.GTP.ser3-tRNA + 5 EF-Tu.GTP.serT-tRNA + 30 EF-Tu.GTP.serV-tRNA + 10 EF-Tu.GTP.thr1-tRNA + 15 EF-Tu.GTP.thr2-tRNA + 20 EF-Tu.GTP.thr3-tRNA + 20 EF-Tu.GTP.thrU-tRNA + 10 EF-Tu.GTP.trpT-tRNA + 25 EF-Tu.GTP.tyr1-tRNA + 25 EF-Tu.GTP.val1-tRNA + 10 EF-Tu.GTP.val2-tRNA + 5 EF-Tu.GTP.val3-tRNA + 4300 mg2 + rib_ini_b4293_5 -> rib_70_elo1_b4293_5_cplx

4219. tl_elo_b4293_5_rib2
   855 H2O + rib_70_elo1_b4293_5_cplx -> 855 EF-G.GDP + 855 EF-Tu.GDP + 50 ala1_tRNA + 20 ala2_tRNA + 50 arg1_tRNA + 5 argX_tRNA + 10 asn1_tRNA + 50 asp1_tRNA + 10 cysT_tRNA + 5 fmet_tRNA + 10 gln1_tRNA + 15 gln2_tRNA + 65 glu1_tRNA + 25 gly1_tRNA + 5 glyT_tRNA + 15 glyU_tRNA + 1710 H+ + 20 hisR_tRNA + 25 ile1_tRNA + 60 leu1_tRNA + 10 leu2_tRNA + 50 leuU_tRNA + 10 leuW_tRNA + 5 leuZ_tRNA + 45 lys1_tRNA + 25 met1_tRNA + 4300 mg2 + 35 phe1_tRNA + 1710 Phosphate + 5 pro1_tRNA + 15 pro2_tRNA + rib_70_elo2_b4293_5_cplx + 20 ser1_tRNA + 10 ser2_tRNA + 15 ser3_tRNA + 5 serT_tRNA + 30 serV_tRNA + 10 thr1_tRNA + 15 thr2_tRNA + 20 thr3_tRNA + 20 thrU_tRNA + 10 trpT_tRNA + 25 tyr1_tRNA + 25 val1_tRNA + 10 val2_tRNA + 5 val3_tRNA

4220. tl_elo_b4371_10_rib1
   3420 EF-G.GTP + 220 EF-Tu.GTP.ala1-tRNA + 130 EF-Tu.GTP.ala2-tRNA + 220 EF-Tu.GTP.arg1-tRNA + 100 EF-Tu.GTP.asn1-tRNA + 250 EF-Tu.GTP.asp1-tRNA + 40 EF-Tu.GTP.cysT-tRNA + 100 EF-Tu.GTP.gln1-tRNA + 50 EF-Tu.GTP.gln2-tRNA + 150 EF-Tu.GTP.glu1-tRNA + 210 EF-Tu.GTP.gly1-tRNA + 10 EF-Tu.GTP.glyT-tRNA + 40 EF-Tu.GTP.glyU-tRNA + 90 EF-Tu.GTP.hisR-tRNA + 100 EF-Tu.GTP.ile1-tRNA + 190 EF-Tu.GTP.leu1-tRNA + 50 EF-Tu.GTP.leu2-tRNA + 70 EF-Tu.GTP.leuU-tRNA + 50 EF-Tu.GTP.leuZ-tRNA + 130 EF-Tu.GTP.lys1-tRNA + 60 EF-Tu.GTP.met1-tRNA + 200 EF-Tu.GTP.phe1-tRNA + 110 EF-Tu.GTP.pro1-tRNA + 20 EF-Tu.GTP.pro2-tRNA + 10 EF-Tu.GTP.proL-tRNA + 10 EF-Tu.GTP.proM-tRNA + 20 EF-Tu.GTP.ser1-tRNA + 30 EF-Tu.GTP.ser2-tRNA + 20 EF-Tu.GTP.ser3-tRNA + 10 EF-Tu.GTP.serT-tRNA + 160 EF-Tu.GTP.serV-tRNA + 60 EF-Tu.GTP.thr1-tRNA + 10 EF-Tu.GTP.thr2-tRNA + 70 EF-Tu.GTP.thr3-tRNA + 40 EF-Tu.GTP.thrU-tRNA + 30 EF-Tu.GTP.trpT-tRNA + 70 EF-Tu.GTP.tyr1-tRNA + 140 EF-Tu.GTP.val1-tRNA + 120 EF-Tu.GTP.val2-tRNA + 30 EF-Tu.GTP.val3-tRNA + 17100 mg2 + rib_ini_b4371_10 -> rib_70_elo1_b4371_10_cplx

4221. tl_elo_b4371_10_rib2
   3410 H2O + rib_70_elo1_b4371_10_cplx -> 3410 EF-G.GDP + 3410 EF-Tu.GDP + 220 ala1_tRNA + 130 ala2_tRNA + 220 arg1_tRNA + 100 asn1_tRNA + 250 asp1_tRNA + 40 cysT_tRNA + 10 fmet_tRNA + 100 gln1_tRNA + 50 gln2_tRNA + 150 glu1_tRNA + 200 gly1_tRNA + 10 glyT_tRNA + 40 glyU_tRNA + 6820 H+ + 90 hisR_tRNA + 100 ile1_tRNA + 190 leu1_tRNA + 50 leu2_tRNA + 70 leuU_tRNA + 50 leuZ_tRNA + 130 lys1_tRNA + 60 met1_tRNA + 17100 mg2 + 200 phe1_tRNA + 6820 Phosphate + 110 pro1_tRNA + 20 pro2_tRNA + 10 proL_tRNA + 10 proM_tRNA + rib_70_elo2_b4371_10_cplx + 20 ser1_tRNA + 30 ser2_tRNA + 20 ser3_tRNA + 10 serT_tRNA + 160 serV_tRNA + 60 thr1_tRNA + 10 thr2_tRNA + 70 thr3_tRNA + 40 thrU_tRNA + 30 trpT_tRNA + 70 tyr1_tRNA + 140 val1_tRNA + 120 val2_tRNA + 30 val3_tRNA

4222. tl_elo_b4371_1_rib1
   342 EF-G.GTP + 22 EF-Tu.GTP.ala1-tRNA + 13 EF-Tu.GTP.ala2-tRNA + 22 EF-Tu.GTP.arg1-tRNA + 10 EF-Tu.GTP.asn1-tRNA + 25 EF-Tu.GTP.asp1-tRNA + 4 EF-Tu.GTP.cysT-tRNA + 10 EF-Tu.GTP.gln1-tRNA + 5 EF-Tu.GTP.gln2-tRNA + 15 EF-Tu.GTP.glu1-tRNA + 21 EF-Tu.GTP.gly1-tRNA + EF-Tu.GTP.glyT-tRNA + 4 EF-Tu.GTP.glyU-tRNA + 9 EF-Tu.GTP.hisR-tRNA + 10 EF-Tu.GTP.ile1-tRNA + 19 EF-Tu.GTP.leu1-tRNA + 5 EF-Tu.GTP.leu2-tRNA + 7 EF-Tu.GTP.leuU-tRNA + 5 EF-Tu.GTP.leuZ-tRNA + 13 EF-Tu.GTP.lys1-tRNA + 6 EF-Tu.GTP.met1-tRNA + 20 EF-Tu.GTP.phe1-tRNA + 11 EF-Tu.GTP.pro1-tRNA + 2 EF-Tu.GTP.pro2-tRNA + EF-Tu.GTP.proL-tRNA + EF-Tu.GTP.proM-tRNA + 2 EF-Tu.GTP.ser1-tRNA + 3 EF-Tu.GTP.ser2-tRNA + 2 EF-Tu.GTP.ser3-tRNA + EF-Tu.GTP.serT-tRNA + 16 EF-Tu.GTP.serV-tRNA + 6 EF-Tu.GTP.thr1-tRNA + EF-Tu.GTP.thr2-tRNA + 7 EF-Tu.GTP.thr3-tRNA + 4 EF-Tu.GTP.thrU-tRNA + 3 EF-Tu.GTP.trpT-tRNA + 7 EF-Tu.GTP.tyr1-tRNA + 14 EF-Tu.GTP.val1-tRNA + 12 EF-Tu.GTP.val2-tRNA + 3 EF-Tu.GTP.val3-tRNA + 1710 mg2 + rib_ini_b4371_1 -> rib_70_elo1_b4371_1_cplx

4223. tl_elo_b4371_1_rib2
   341 H2O + rib_70_elo1_b4371_1_cplx -> 341 EF-G.GDP + 341 EF-Tu.GDP + 22 ala1_tRNA + 13 ala2_tRNA + 22 arg1_tRNA + 10 asn1_tRNA + 25 asp1_tRNA + 4 cysT_tRNA + fmet_tRNA + 10 gln1_tRNA + 5 gln2_tRNA + 15 glu1_tRNA + 20 gly1_tRNA + glyT_tRNA + 4 glyU_tRNA + 682 H+ + 9 hisR_tRNA + 10 ile1_tRNA + 19 leu1_tRNA + 5 leu2_tRNA + 7 leuU_tRNA + 5 leuZ_tRNA + 13 lys1_tRNA + 6 met1_tRNA + 1710 mg2 + 20 phe1_tRNA + 682 Phosphate + 11 pro1_tRNA + 2 pro2_tRNA + proL_tRNA + proM_tRNA + rib_70_elo2_b4371_1_cplx + 2 ser1_tRNA + 3 ser2_tRNA + 2 ser3_tRNA + serT_tRNA + 16 serV_tRNA + 6 thr1_tRNA + thr2_tRNA + 7 thr3_tRNA + 4 thrU_tRNA + 3 trpT_tRNA + 7 tyr1_tRNA + 14 val1_tRNA + 12 val2_tRNA + 3 val3_tRNA

4224. tl_elo_b4371_20_rib1
   6840 EF-G.GTP + 440 EF-Tu.GTP.ala1-tRNA + 260 EF-Tu.GTP.ala2-tRNA + 440 EF-Tu.GTP.arg1-tRNA + 200 EF-Tu.GTP.asn1-tRNA + 500 EF-Tu.GTP.asp1-tRNA + 80 EF-Tu.GTP.cysT-tRNA + 200 EF-Tu.GTP.gln1-tRNA + 100 EF-Tu.GTP.gln2-tRNA + 300 EF-Tu.GTP.glu1-tRNA + 420 EF-Tu.GTP.gly1-tRNA + 20 EF-Tu.GTP.glyT-tRNA + 80 EF-Tu.GTP.glyU-tRNA + 180 EF-Tu.GTP.hisR-tRNA + 200 EF-Tu.GTP.ile1-tRNA + 380 EF-Tu.GTP.leu1-tRNA + 100 EF-Tu.GTP.leu2-tRNA + 140 EF-Tu.GTP.leuU-tRNA + 100 EF-Tu.GTP.leuZ-tRNA + 260 EF-Tu.GTP.lys1-tRNA + 120 EF-Tu.GTP.met1-tRNA + 400 EF-Tu.GTP.phe1-tRNA + 220 EF-Tu.GTP.pro1-tRNA + 40 EF-Tu.GTP.pro2-tRNA + 20 EF-Tu.GTP.proL-tRNA + 20 EF-Tu.GTP.proM-tRNA + 40 EF-Tu.GTP.ser1-tRNA + 60 EF-Tu.GTP.ser2-tRNA + 40 EF-Tu.GTP.ser3-tRNA + 20 EF-Tu.GTP.serT-tRNA + 320 EF-Tu.GTP.serV-tRNA + 120 EF-Tu.GTP.thr1-tRNA + 20 EF-Tu.GTP.thr2-tRNA + 140 EF-Tu.GTP.thr3-tRNA + 80 EF-Tu.GTP.thrU-tRNA + 60 EF-Tu.GTP.trpT-tRNA + 140 EF-Tu.GTP.tyr1-tRNA + 280 EF-Tu.GTP.val1-tRNA + 240 EF-Tu.GTP.val2-tRNA + 60 EF-Tu.GTP.val3-tRNA + 34200 mg2 + rib_ini_b4371_20 -> rib_70_elo1_b4371_20_cplx

4225. tl_elo_b4371_20_rib2
   6820 H2O + rib_70_elo1_b4371_20_cplx -> 6820 EF-G.GDP + 6820 EF-Tu.GDP + 440 ala1_tRNA + 260 ala2_tRNA + 440 arg1_tRNA + 200 asn1_tRNA + 500 asp1_tRNA + 80 cysT_tRNA + 20 fmet_tRNA + 200 gln1_tRNA + 100 gln2_tRNA + 300 glu1_tRNA + 400 gly1_tRNA + 20 glyT_tRNA + 80 glyU_tRNA + 13640 H+ + 180 hisR_tRNA + 200 ile1_tRNA + 380 leu1_tRNA + 100 leu2_tRNA + 140 leuU_tRNA + 100 leuZ_tRNA + 260 lys1_tRNA + 120 met1_tRNA + 34200 mg2 + 400 phe1_tRNA + 13640 Phosphate + 220 pro1_tRNA + 40 pro2_tRNA + 20 proL_tRNA + 20 proM_tRNA + rib_70_elo2_b4371_20_cplx + 40 ser1_tRNA + 60 ser2_tRNA + 40 ser3_tRNA + 20 serT_tRNA + 320 serV_tRNA + 120 thr1_tRNA + 20 thr2_tRNA + 140 thr3_tRNA + 80 thrU_tRNA + 60 trpT_tRNA + 140 tyr1_tRNA + 280 val1_tRNA + 240 val2_tRNA + 60 val3_tRNA

4226. tl_elo_b4372_1_rib1
   136 EF-G.GTP + 12 EF-Tu.GTP.ala1-tRNA + 3 EF-Tu.GTP.ala2-tRNA + 8 EF-Tu.GTP.arg1-tRNA + 2 EF-Tu.GTP.argX-tRNA + 4 EF-Tu.GTP.asn1-tRNA + 9 EF-Tu.GTP.asp1-tRNA + 2 EF-Tu.GTP.cysT-tRNA + 6 EF-Tu.GTP.gln1-tRNA + 5 EF-Tu.GTP.gln2-tRNA + 5 EF-Tu.GTP.glu1-tRNA + 5 EF-Tu.GTP.gly1-tRNA + EF-Tu.GTP.glyU-tRNA + 3 EF-Tu.GTP.hisR-tRNA + 6 EF-Tu.GTP.ile1-tRNA + 9 EF-Tu.GTP.leu1-tRNA + 2 EF-Tu.GTP.leu2-tRNA + 2 EF-Tu.GTP.leuU-tRNA + EF-Tu.GTP.leuW-tRNA + 5 EF-Tu.GTP.leuZ-tRNA + EF-Tu.GTP.lys1-tRNA + 2 EF-Tu.GTP.met1-tRNA + 2 EF-Tu.GTP.phe1-tRNA + 4 EF-Tu.GTP.pro1-tRNA + 3 EF-Tu.GTP.pro2-tRNA + 2 EF-Tu.GTP.proL-tRNA + 2 EF-Tu.GTP.proM-tRNA + EF-Tu.GTP.ser1-tRNA + EF-Tu.GTP.ser3-tRNA + 2 EF-Tu.GTP.serT-tRNA + 4 EF-Tu.GTP.serV-tRNA + 3 EF-Tu.GTP.thr1-tRNA + 2 EF-Tu.GTP.thr2-tRNA + 2 EF-Tu.GTP.thr3-tRNA + 2 EF-Tu.GTP.thrU-tRNA + 4 EF-Tu.GTP.trpT-tRNA + EF-Tu.GTP.tyr1-tRNA + 5 EF-Tu.GTP.val1-tRNA + 2 EF-Tu.GTP.val2-tRNA + EF-Tu.GTP.val3-tRNA + 680 mg2 + rib_ini_b4372_1 -> rib_70_elo1_b4372_1_cplx

4227. tl_elo_b4372_1_rib2
   135 H2O + rib_70_elo1_b4372_1_cplx -> 135 EF-G.GDP + 135 EF-Tu.GDP + 12 ala1_tRNA + 3 ala2_tRNA + 8 arg1_tRNA + 2 argX_tRNA + 4 asn1_tRNA + 8 asp1_tRNA + 2 cysT_tRNA + fmet_tRNA + 6 gln1_tRNA + 5 gln2_tRNA + 5 glu1_tRNA + 5 gly1_tRNA + glyU_tRNA + 270 H+ + 3 hisR_tRNA + 6 ile1_tRNA + 9 leu1_tRNA + 2 leu2_tRNA + 2 leuU_tRNA + leuW_tRNA + 5 leuZ_tRNA + lys1_tRNA + 2 met1_tRNA + 680 mg2 + 2 phe1_tRNA + 270 Phosphate + 4 pro1_tRNA + 3 pro2_tRNA + 2 proL_tRNA + 2 proM_tRNA + rib_70_elo2_b4372_1_cplx + ser1_tRNA + ser3_tRNA + 2 serT_tRNA + 4 serV_tRNA + 3 thr1_tRNA + 2 thr2_tRNA + 2 thr3_tRNA + 2 thrU_tRNA + 4 trpT_tRNA + tyr1_tRNA + 5 val1_tRNA + 2 val2_tRNA + val3_tRNA

4228. tl_elo_b4372_4_rib1
   544 EF-G.GTP + 48 EF-Tu.GTP.ala1-tRNA + 12 EF-Tu.GTP.ala2-tRNA + 32 EF-Tu.GTP.arg1-tRNA + 8 EF-Tu.GTP.argX-tRNA + 16 EF-Tu.GTP.asn1-tRNA + 36 EF-Tu.GTP.asp1-tRNA + 8 EF-Tu.GTP.cysT-tRNA + 24 EF-Tu.GTP.gln1-tRNA + 20 EF-Tu.GTP.gln2-tRNA + 20 EF-Tu.GTP.glu1-tRNA + 20 EF-Tu.GTP.gly1-tRNA + 4 EF-Tu.GTP.glyU-tRNA + 12 EF-Tu.GTP.hisR-tRNA + 24 EF-Tu.GTP.ile1-tRNA + 36 EF-Tu.GTP.leu1-tRNA + 8 EF-Tu.GTP.leu2-tRNA + 8 EF-Tu.GTP.leuU-tRNA + 4 EF-Tu.GTP.leuW-tRNA + 20 EF-Tu.GTP.leuZ-tRNA + 4 EF-Tu.GTP.lys1-tRNA + 8 EF-Tu.GTP.met1-tRNA + 8 EF-Tu.GTP.phe1-tRNA + 16 EF-Tu.GTP.pro1-tRNA + 12 EF-Tu.GTP.pro2-tRNA + 8 EF-Tu.GTP.proL-tRNA + 8 EF-Tu.GTP.proM-tRNA + 4 EF-Tu.GTP.ser1-tRNA + 4 EF-Tu.GTP.ser3-tRNA + 8 EF-Tu.GTP.serT-tRNA + 16 EF-Tu.GTP.serV-tRNA + 12 EF-Tu.GTP.thr1-tRNA + 8 EF-Tu.GTP.thr2-tRNA + 8 EF-Tu.GTP.thr3-tRNA + 8 EF-Tu.GTP.thrU-tRNA + 16 EF-Tu.GTP.trpT-tRNA + 4 EF-Tu.GTP.tyr1-tRNA + 20 EF-Tu.GTP.val1-tRNA + 8 EF-Tu.GTP.val2-tRNA + 4 EF-Tu.GTP.val3-tRNA + 2720 mg2 + rib_ini_b4372_4 -> rib_70_elo1_b4372_4_cplx

4229. tl_elo_b4372_4_rib2
   540 H2O + rib_70_elo1_b4372_4_cplx -> 540 EF-G.GDP + 540 EF-Tu.GDP + 48 ala1_tRNA + 12 ala2_tRNA + 32 arg1_tRNA + 8 argX_tRNA + 16 asn1_tRNA + 32 asp1_tRNA + 8 cysT_tRNA + 4 fmet_tRNA + 24 gln1_tRNA + 20 gln2_tRNA + 20 glu1_tRNA + 20 gly1_tRNA + 4 glyU_tRNA + 1080 H+ + 12 hisR_tRNA + 24 ile1_tRNA + 36 leu1_tRNA + 8 leu2_tRNA + 8 leuU_tRNA + 4 leuW_tRNA + 20 leuZ_tRNA + 4 lys1_tRNA + 8 met1_tRNA + 2720 mg2 + 8 phe1_tRNA + 1080 Phosphate + 16 pro1_tRNA + 12 pro2_tRNA + 8 proL_tRNA + 8 proM_tRNA + rib_70_elo2_b4372_4_cplx + 4 ser1_tRNA + 4 ser3_tRNA + 8 serT_tRNA + 16 serV_tRNA + 12 thr1_tRNA + 8 thr2_tRNA + 8 thr3_tRNA + 8 thrU_tRNA + 16 trpT_tRNA + 4 tyr1_tRNA + 20 val1_tRNA + 8 val2_tRNA + 4 val3_tRNA

4230. tl_elo_b4372_8_rib1
   1088 EF-G.GTP + 96 EF-Tu.GTP.ala1-tRNA + 24 EF-Tu.GTP.ala2-tRNA + 64 EF-Tu.GTP.arg1-tRNA + 16 EF-Tu.GTP.argX-tRNA + 32 EF-Tu.GTP.asn1-tRNA + 72 EF-Tu.GTP.asp1-tRNA + 16 EF-Tu.GTP.cysT-tRNA + 48 EF-Tu.GTP.gln1-tRNA + 40 EF-Tu.GTP.gln2-tRNA + 40 EF-Tu.GTP.glu1-tRNA + 40 EF-Tu.GTP.gly1-tRNA + 8 EF-Tu.GTP.glyU-tRNA + 24 EF-Tu.GTP.hisR-tRNA + 48 EF-Tu.GTP.ile1-tRNA + 72 EF-Tu.GTP.leu1-tRNA + 16 EF-Tu.GTP.leu2-tRNA + 16 EF-Tu.GTP.leuU-tRNA + 8 EF-Tu.GTP.leuW-tRNA + 40 EF-Tu.GTP.leuZ-tRNA + 8 EF-Tu.GTP.lys1-tRNA + 16 EF-Tu.GTP.met1-tRNA + 16 EF-Tu.GTP.phe1-tRNA + 32 EF-Tu.GTP.pro1-tRNA + 24 EF-Tu.GTP.pro2-tRNA + 16 EF-Tu.GTP.proL-tRNA + 16 EF-Tu.GTP.proM-tRNA + 8 EF-Tu.GTP.ser1-tRNA + 8 EF-Tu.GTP.ser3-tRNA + 16 EF-Tu.GTP.serT-tRNA + 32 EF-Tu.GTP.serV-tRNA + 24 EF-Tu.GTP.thr1-tRNA + 16 EF-Tu.GTP.thr2-tRNA + 16 EF-Tu.GTP.thr3-tRNA + 16 EF-Tu.GTP.thrU-tRNA + 32 EF-Tu.GTP.trpT-tRNA + 8 EF-Tu.GTP.tyr1-tRNA + 40 EF-Tu.GTP.val1-tRNA + 16 EF-Tu.GTP.val2-tRNA + 8 EF-Tu.GTP.val3-tRNA + 5440 mg2 + rib_ini_b4372_8 -> rib_70_elo1_b4372_8_cplx

4231. tl_elo_b4372_8_rib2
   1080 H2O + rib_70_elo1_b4372_8_cplx -> 1080 EF-G.GDP + 1080 EF-Tu.GDP + 96 ala1_tRNA + 24 ala2_tRNA + 64 arg1_tRNA + 16 argX_tRNA + 32 asn1_tRNA + 64 asp1_tRNA + 16 cysT_tRNA + 8 fmet_tRNA + 48 gln1_tRNA + 40 gln2_tRNA + 40 glu1_tRNA + 40 gly1_tRNA + 8 glyU_tRNA + 2160 H+ + 24 hisR_tRNA + 48 ile1_tRNA + 72 leu1_tRNA + 16 leu2_tRNA + 16 leuU_tRNA + 8 leuW_tRNA + 40 leuZ_tRNA + 8 lys1_tRNA + 16 met1_tRNA + 5440 mg2 + 16 phe1_tRNA + 2160 Phosphate + 32 pro1_tRNA + 24 pro2_tRNA + 16 proL_tRNA + 16 proM_tRNA + rib_70_elo2_b4372_8_cplx + 8 ser1_tRNA + 8 ser3_tRNA + 16 serT_tRNA + 32 serV_tRNA + 24 thr1_tRNA + 16 thr2_tRNA + 16 thr3_tRNA + 16 thrU_tRNA + 32 trpT_tRNA + 8 tyr1_tRNA + 40 val1_tRNA + 16 val2_tRNA + 8 val3_tRNA

4232. tl_elo_b4373_1_rib1
   147 EF-G.GTP + 13 EF-Tu.GTP.ala1-tRNA + 7 EF-Tu.GTP.ala2-tRNA + 8 EF-Tu.GTP.arg1-tRNA + EF-Tu.GTP.argW-tRNA + 8 EF-Tu.GTP.asn1-tRNA + 7 EF-Tu.GTP.asp1-tRNA + 4 EF-Tu.GTP.gln1-tRNA + 3 EF-Tu.GTP.gln2-tRNA + 12 EF-Tu.GTP.glu1-tRNA + 5 EF-Tu.GTP.gly1-tRNA + 2 EF-Tu.GTP.glyT-tRNA + 3 EF-Tu.GTP.hisR-tRNA + 10 EF-Tu.GTP.ile1-tRNA + 7 EF-Tu.GTP.leu1-tRNA + 3 EF-Tu.GTP.leu2-tRNA + 2 EF-Tu.GTP.leuU-tRNA + EF-Tu.GTP.leuW-tRNA + 3 EF-Tu.GTP.leuZ-tRNA + 3 EF-Tu.GTP.lys1-tRNA + 3 EF-Tu.GTP.met1-tRNA + 6 EF-Tu.GTP.phe1-tRNA + 2 EF-Tu.GTP.pro1-tRNA + EF-Tu.GTP.pro2-tRNA + EF-Tu.GTP.proL-tRNA + EF-Tu.GTP.proM-tRNA + EF-Tu.GTP.ser1-tRNA + EF-Tu.GTP.ser2-tRNA + EF-Tu.GTP.serT-tRNA + 4 EF-Tu.GTP.serV-tRNA + EF-Tu.GTP.thr1-tRNA + EF-Tu.GTP.thr2-tRNA + 7 EF-Tu.GTP.thr3-tRNA + 2 EF-Tu.GTP.thrU-tRNA + 2 EF-Tu.GTP.trpT-tRNA + 6 EF-Tu.GTP.tyr1-tRNA + 3 EF-Tu.GTP.val1-tRNA + 2 EF-Tu.GTP.val2-tRNA + 735 mg2 + rib_ini_b4373_1 -> rib_70_elo1_b4373_1_cplx

4233. tl_elo_b4373_1_rib2
   146 H2O + rib_70_elo1_b4373_1_cplx -> 146 EF-G.GDP + 146 EF-Tu.GDP + 13 ala1_tRNA + 7 ala2_tRNA + 8 arg1_tRNA + argW_tRNA + 8 asn1_tRNA + 7 asp1_tRNA + fmet_tRNA + 4 gln1_tRNA + 3 gln2_tRNA + 12 glu1_tRNA + 5 gly1_tRNA + 2 glyT_tRNA + 292 H+ + 3 hisR_tRNA + 10 ile1_tRNA + 7 leu1_tRNA + 3 leu2_tRNA + 2 leuU_tRNA + leuW_tRNA + 3 leuZ_tRNA + 3 lys1_tRNA + 2 met1_tRNA + 735 mg2 + 6 phe1_tRNA + 292 Phosphate + 2 pro1_tRNA + pro2_tRNA + proL_tRNA + proM_tRNA + rib_70_elo2_b4373_1_cplx + ser1_tRNA + ser2_tRNA + serT_tRNA + 4 serV_tRNA + thr1_tRNA + thr2_tRNA + 7 thr3_tRNA + 2 thrU_tRNA + 2 trpT_tRNA + 6 tyr1_tRNA + 3 val1_tRNA + 2 val2_tRNA

4234. tl_elo_b4373_4_rib1
   588 EF-G.GTP + 52 EF-Tu.GTP.ala1-tRNA + 28 EF-Tu.GTP.ala2-tRNA + 32 EF-Tu.GTP.arg1-tRNA + 4 EF-Tu.GTP.argW-tRNA + 32 EF-Tu.GTP.asn1-tRNA + 28 EF-Tu.GTP.asp1-tRNA + 16 EF-Tu.GTP.gln1-tRNA + 12 EF-Tu.GTP.gln2-tRNA + 48 EF-Tu.GTP.glu1-tRNA + 20 EF-Tu.GTP.gly1-tRNA + 8 EF-Tu.GTP.glyT-tRNA + 12 EF-Tu.GTP.hisR-tRNA + 40 EF-Tu.GTP.ile1-tRNA + 28 EF-Tu.GTP.leu1-tRNA + 12 EF-Tu.GTP.leu2-tRNA + 8 EF-Tu.GTP.leuU-tRNA + 4 EF-Tu.GTP.leuW-tRNA + 12 EF-Tu.GTP.leuZ-tRNA + 12 EF-Tu.GTP.lys1-tRNA + 12 EF-Tu.GTP.met1-tRNA + 24 EF-Tu.GTP.phe1-tRNA + 8 EF-Tu.GTP.pro1-tRNA + 4 EF-Tu.GTP.pro2-tRNA + 4 EF-Tu.GTP.proL-tRNA + 4 EF-Tu.GTP.proM-tRNA + 4 EF-Tu.GTP.ser1-tRNA + 4 EF-Tu.GTP.ser2-tRNA + 4 EF-Tu.GTP.serT-tRNA + 16 EF-Tu.GTP.serV-tRNA + 4 EF-Tu.GTP.thr1-tRNA + 4 EF-Tu.GTP.thr2-tRNA + 28 EF-Tu.GTP.thr3-tRNA + 8 EF-Tu.GTP.thrU-tRNA + 8 EF-Tu.GTP.trpT-tRNA + 24 EF-Tu.GTP.tyr1-tRNA + 12 EF-Tu.GTP.val1-tRNA + 8 EF-Tu.GTP.val2-tRNA + 2940 mg2 + rib_ini_b4373_4 -> rib_70_elo1_b4373_4_cplx

4235. tl_elo_b4373_4_rib2
   584 H2O + rib_70_elo1_b4373_4_cplx -> 584 EF-G.GDP + 584 EF-Tu.GDP + 52 ala1_tRNA + 28 ala2_tRNA + 32 arg1_tRNA + 4 argW_tRNA + 32 asn1_tRNA + 28 asp1_tRNA + 4 fmet_tRNA + 16 gln1_tRNA + 12 gln2_tRNA + 48 glu1_tRNA + 20 gly1_tRNA + 8 glyT_tRNA + 1168 H+ + 12 hisR_tRNA + 40 ile1_tRNA + 28 leu1_tRNA + 12 leu2_tRNA + 8 leuU_tRNA + 4 leuW_tRNA + 12 leuZ_tRNA + 12 lys1_tRNA + 8 met1_tRNA + 2940 mg2 + 24 phe1_tRNA + 1168 Phosphate + 8 pro1_tRNA + 4 pro2_tRNA + 4 proL_tRNA + 4 proM_tRNA + rib_70_elo2_b4373_4_cplx + 4 ser1_tRNA + 4 ser2_tRNA + 4 serT_tRNA + 16 serV_tRNA + 4 thr1_tRNA + 4 thr2_tRNA + 28 thr3_tRNA + 8 thrU_tRNA + 8 trpT_tRNA + 24 tyr1_tRNA + 12 val1_tRNA + 8 val2_tRNA